Butanoate metabolism in an organism or community that the file does not name
Subsystem of SRR9274568.asm1 (Gibbons-Lab/2021_microbiome_course_data), a genome-scale metabolic model of an organism or community that the file does not name. It holds 11 reactions and 9 genes.
The model file names no subsystems; reactions are grouped by the subsystem or pathway that their identifiers have in BiGG, VMH, KEGG or MetaCyc, so a group may be only a fragment of its pathway.

1. AAAN
   Acetaldehyde + Acetyl-CoA + H+ + NADH <-> S-acetoin + CoA + NAD+  (cytosol)
   Genes: k141_22_56

2. Alcohol dehydrogenase (butanol) NADP depnedent (ALCD4y), EC 1.1.1.-, 1.1.1.1, 1.1.1.188, 1.1.1.2, 1.1.1.21
   Butanol + NADP+ -> Butanal + H+ + NADPH  (cytosol)
   Genes: k141_25_335
   KEGG R03545; MetaNetX MNXR95729

3. Butanol synthase (BTS), EC 1.1.1.-
   Butanal + H+ + NADH <-> 1-Butanol + NAD+  (cytosol)
   Genes: k141_22_12 or k141_25_111 or k141_25_335
   Rhea 33199, 33200; KEGG R03544; MetaNetX MNXR95728

4. Butanol synthase (NADPH) (BTS_nadph), EC 1.1.1.-, 1.1.1.1, 1.1.1.188, 1.1.1.2, 1.1.1.21
   Butanal + H+ + NADPH -> 1-Butanol + NADP+  (cytosol)
   Genes: k141_25_335 or k141_25_418
   KEGG R03545; MetaNetX MNXR95729

5. 3-HYDROXYBUTYRATE-DEHYDROGENASE-RXN (BDH), EC 1.1.1.30
   (R)-3-Hydroxybutanoate + NAD+ <-> Acetoacetate + H+ + NADH  (cytosol)
   Genes: k141_12_9
   Rhea 20521, 20522; KEGG R01361; MetaNetX MNXR96232

6. BNOCA
   Butanoyl-CoA + H+ + NADPH -> Butanal + CoA + NADP+  (cytosol)
   Genes: k141_25_335

7. Butyryl-coA reductase (NADH) (BTCOARx), EC 1.2.1.10, 1.2.1.57, 1.2.1.87
   Butanoyl-CoA + H+ + NADH -> Butanal + CoA + NAD+  (cytosol)
   Genes: k141_25_335
   Rhea 22968, 22969; KEGG R01172; MetaNetX MNXR96320

8. R R  butanediol dehydrogenase (BTDD_RR), EC 1.1.1.4
   R R 2 3 Butanediol + NAD+ <-> R Acetoin + H+ + NADH  (cytosol)
   Genes: k141_25_333
   MetaNetX MNXR96327

9. Butyrate kinase (BUTKr), EC 2.7.2.7
   ATP + Butyrate (n-C4:0) <-> ADP + Butanoyl phosphate  (cytosol)
   MetaNetX MNXR96349

10. Phosphate butyryltransferase (PBUTT), EC 2.3.1.19
   Butanoyl-CoA + Phosphate <-> Butanoyl phosphate + CoA  (cytosol)
   Genes: k141_12_77
   Rhea 20892, 20893; KEGG R01174; MetaNetX MNXR102390

11. HCO3 equilibration reaction (HCO3E), EC 4.2.1.1
   CO2 + H2O <-> H+ + Bicarbonate  (cytosol)
   Genes: k141_25_31 (can also be spontaneous)
   Rhea 10748, 10749; KEGG R00132, R10092; MetaNetX MNXR100482